Shewanella_SEED_model (YongNie-PKU/GSMM-models): Methane metabolism
Organism: an organism or community that the file does not name
3 reactions and 4 genes.
The model file names no subsystems; reactions are grouped by the subsystem or pathway that their identifiers have in BiGG, VMH, KEGG or MetaCyc, so a group may be only a fragment of its pathway.

reaction | equation | compartment | EC | gene rule | PMID
S-(hydroxymethyl)glutathione dehydrogenase | NAD + S-(Hydroxymethyl)glutathione <-> NADH + H+ + S-Formylglutathione | cytosol_0 | 1.-.-.-, 1.1.1.284 | ABI38860.1 | -
D-Fructose-1,6-bisphosphate 1-phosphohydrolase | H2O + D-fructose-1,6-bisphosphate -> Phosphate + D-fructose-6-phosphate | cytosol_0 | 3.1.3.11 | ABI37729.1 or ABI38871.1 | -
D fructose 1 6 bisphosphate D glyceraldehyde 3 phosphate lyase glycerone phosphate forming | D-fructose-1,6-bisphosphate <-> Glycerone-phosphate + Glyceraldehyde3-phosphate | cytosol_0 | 4.1.2.13 | ABI37856.1 | -

Genes: ABI38860.1, ABI37729.1, ABI38871.1, ABI37856.1